Inositol phosphate metabolism in Robiginitalea biformata (strain ATCC BAA-864 / HTCC2501 / KCTC 12146)
Subsystem of Path2Models BMID000000140934, a genome-scale metabolic model of Robiginitalea biformata (strain ATCC BAA-864 / HTCC2501 / KCTC 12146). It holds 2 reactions and 3 genes.
The model assigns no subsystems; reactions are grouped by the KEGG pathway of their KEGG reaction, so a group may be only a fragment of its pathway. Arrows are two-way because the pipeline did not curate directions.

1. D-glyceraldehyde-3-phosphate aldose-ketose-isomerase (MNXR5115_i), EC 5.3.1.1
   glycerone phosphate ⇌ D-glyceraldehyde 3-phosphate  (intracellular)
   Genes: RB2501_10617 or MetaCyc_GH7G_1473_MONOMER
   KEGG R01015

2. ATP:1-phosphatidyl-1D-myo-inositol-4-phosphate 5-phosphotransferase (MNXR16287_i), EC 2.7.1.154, 2.7.1.68
   H(+) + 1-phosphatidyl-1D-myo-inositol 3,4-bisphosphate + ADP ⇌ 1-phosphatidyl-1D-myo-inositol 4-phosphate + ATP  (intracellular)
   Genes: MetaCyc_GH7G_2314_MONOMER
   KEGG R03469, R05795